Nucleotide interconversion in Blautia nov ERR2230075
Subsystem of AGORA2 Blautia nov ERR2230075, a genome-scale metabolic model of Blautia nov ERR2230075, version 2.01. It holds 44 reactions and 36 genes.

- 2,3-cyclic UMP(1-) + Water => 3-UMP(2-) + proton in the cytosol. 2,3-Cyclic UMP 3-nucleotidohydrolase (EC 3.1.4.16), encoded by ERR2230075.contigs.RAST.CDS.1490.
- 2,3-Cyclic CMP + Water => 3-cmp + proton in the cytosol. 2,3-Cyclic CMP 3-nucleotidohydrolase (EC 3.1.4.16), encoded by ERR2230075.contigs.RAST.CDS.1490.
- 2,3-Cyclic AMP + Water => 3-AMP(2-) + proton in the cytosol. 2,3-Cyclic AMP 3-nucleotidohydrolase (EC 3.1.4.16), encoded by ERR2230075.contigs.RAST.CDS.1490.
- 2,3-Cyclic GMP + Water => 3-GMP + proton in the cytosol. 2,3-Cyclic GMP 3-nucleotidohydrolase (EC 3.1.4.16), encoded by ERR2230075.contigs.RAST.CDS.1490.
- AMP + ATP <=> 2 ADP in the cytosol. Adenylate Kinase (EC 2.7.4.3), encoded by ERR2230075.contigs.RAST.CDS.444.
- ADPribose + Water => AMP + 2 proton + alpha-D-Ribose 5-phosphate in the cytosol. ADPribose Diphosphatase (EC 3.6.1.13), encoded by ERR2230075.contigs.RAST.CDS.3765.
- L-aspartate + GTP + IMP => N6-(1,2-Dicarboxyethyl)-AMP + GDP + 2 proton + hydrogenphosphate in the cytosol. Adenylosuccinate Synthase (EC 6.3.4.4), encoded by ERR2230075.contigs.RAST.CDS.3625 or ERR2230075.contigs.RAST.CDS.1781 or ERR2230075.contigs.RAST.CDS.3624 or ERR2230075.contigs.RAST.CDS.2909.
- Water + adenosine 3,5-bismonophosphate(4-) => AMP + hydrogenphosphate in the cytosol. 3, 5-Bisphosphate Nucleotidase (EC 3.1.3.7, 3.1.3.97), no gene assigned.
- ATP + Cytidine => ADP + CMP + proton in the cytosol. ATPcytidine 5-Phosphotransferase (EC 2.7.1.213, 2.7.1.48), encoded by ERR2230075.contigs.RAST.CDS.1094 or ERR2230075.contigs.RAST.CDS.1161.
- Cytidine + GTP => CMP + GDP + proton in the cytosol. cytidine kinase (GTP) (EC 2.7.1.213, 2.7.1.48), encoded by ERR2230075.contigs.RAST.CDS.1094 or ERR2230075.contigs.RAST.CDS.1161.
- Cytidine + ITP(3-) => CMP + proton + IDP(3-) in the cytosol. ITPcytidine 5-phosphotransferase (EC 2.7.4.14), encoded by ERR2230075.contigs.RAST.CDS.4314 or ERR2230075.contigs.RAST.CDS.36 or ERR2230075.contigs.RAST.CDS.1280 or ERR2230075.contigs.RAST.CDS.2277 or ERR2230075.contigs.RAST.CDS.3585 or ERR2230075.contigs.RAST.CDS.2382 or ERR2230075.contigs.RAST.CDS.1477.
- ATP + CMP <=> ADP + CDP in the cytosol. Cytidylate Kinase (CMP) (EC 2.7.4.14, 2.7.4.25), encoded by ERR2230075.contigs.RAST.CDS.36 or ERR2230075.contigs.RAST.CDS.4314 or ERR2230075.contigs.RAST.CDS.2277 or ERR2230075.contigs.RAST.CDS.1280 or ERR2230075.contigs.RAST.CDS.3585 or ERR2230075.contigs.RAST.CDS.2382 or ERR2230075.contigs.RAST.CDS.1477.
- ATP + CDP <=> ADP + CTP in the cytosol. Nucleoside-Diphosphate Kinase (ATP:CDP) (EC 2.7.4.6), no gene assigned.
- CTP + Water + proton => Ammonium + UTP in the cytosol. dCTP deaminase (EC 3.5.4.13), encoded by ERR2230075.contigs.RAST.CDS.758.
- ATP + Ammonium + UTP => ADP + CTP + 2 proton + hydrogenphosphate in the cytosol. CTP Synthase (NH3) (EC 6.3.4.2), encoded by ERR2230075.contigs.RAST.CDS.3192.
- CTP + Reduced thioredoxin => dCTP + Water + Oxidized thioredoxin in the cytosol. ribonucleoside-triphosphate reductase (CTP) (EC 1.17.4.2), encoded by ERR2230075.contigs.RAST.CDS.1643.
- dCTP + Water + proton => dUTP + Ammonium in the cytosol. dCTP deaminase (EC 3.5.4.13), encoded by ERR2230075.contigs.RAST.CDS.758.
- Cytidine + UTP => CMP + proton + UDP in the cytosol. UTPcytidine 5-phosphotransferase (EC 2.7.1.48), encoded by ERR2230075.contigs.RAST.CDS.1094 or ERR2230075.contigs.RAST.CDS.1161.
- ATP + UDP <=> ADP + UTP in the cytosol. Nucleoside-Diphosphate Kinase (ATP:UDP) (EC 2.7.4.6), no gene assigned.
- Reduced thioredoxin + UTP => dUTP + Water + Oxidized thioredoxin in the cytosol. ribonucleoside-triphosphate reductase (UTP) (EC 1.17.4.2), encoded by ERR2230075.contigs.RAST.CDS.1643.
- ATP + dCMP <=> ADP + dCDP in the cytosol. Cytidylate Kinase (dCMP) (EC 2.7.4.13, 2.7.4.14, 2.7.4.25), encoded by ERR2230075.contigs.RAST.CDS.2277 or ERR2230075.contigs.RAST.CDS.1280 or ERR2230075.contigs.RAST.CDS.3585 or ERR2230075.contigs.RAST.CDS.36 or ERR2230075.contigs.RAST.CDS.4314 or ERR2230075.contigs.RAST.CDS.1477 or ERR2230075.contigs.RAST.CDS.2382.
- 2-deoxyadenosine + Water + proton => Deoxyinosine + Ammonium in the cytosol. Deoxyadenosine Deaminase (EC 3.5.4.4), encoded by ERR2230075.contigs.RAST.CDS.1099 or ERR2230075.contigs.RAST.CDS.46.
- ATP + dGMP <=> ADP + dGDP in the cytosol. Deoxyguanylate Kinase (dGMP:ATP) (EC 2.7.4.12, 2.7.4.13, 2.7.4.8), encoded by ERR2230075.contigs.RAST.CDS.1434 or ERR2230075.contigs.RAST.CDS.1175.
- ATP + Deoxyuridine => ADP + dUMP + proton in the cytosol. Deoxyuridine Kinase (ATP:Deoxyuridine) (EC 2.7.1.145, 2.7.1.21), encoded by ERR2230075.contigs.RAST.CDS.2105.
- dUMP + 5,10-Methylenetetrahydrofolate => 7,8-Dihydrofolate + dTMP in the cytosol. Thymidylate Synthase (EC 2.1.1.45), encoded by ERR2230075.contigs.RAST.CDS.2750.
- ATP + dTMP => ADP + dTDP in the cytosol. DTMP Kinase (EC 2.7.4.12, 2.7.4.13, 2.7.4.9), no gene assigned.
- ATP + dTDP <=> ADP + dTTP in the cytosol. Nucleoside-Diphosphate Kinase (ATP:dTDP) (EC 2.7.4.6), no gene assigned.
- Deoxyuridine + hydrogenphosphate <=> 2-Deoxy-D-ribose 1-phosphate + uracil in the cytosol. Deoxyuridine Phosphorylase (EC 2.4.2.1, 2.4.2.2, 2.4.2.3, 2.4.2.4), encoded by ERR2230075.contigs.RAST.CDS.1096.
- Water + IMP + Nicotinamide adenine dinucleotide => proton + Nicotinamide adenine dinucleotide - reduced + Xanthosine 5-phosphate in the cytosol. IMP Dehydrogenase (EC 1.1.1.205), encoded by ERR2230075.contigs.RAST.CDS.1239 or ERR2230075.contigs.RAST.CDS.2780.
- ATP + L-glutamine + Water + Xanthosine 5-phosphate => AMP + L-glutamate + GMP + 2 proton + Diphosphate in the cytosol. GMP Synthase (EC 6.3.5.2), encoded by ERR2230075.contigs.RAST.CDS.199.
- ATP + GMP <=> ADP + GDP in the cytosol. Guanylate Kinase (GMP:ATP) (EC 2.7.4.8), encoded by ERR2230075.contigs.RAST.CDS.1434 or ERR2230075.contigs.RAST.CDS.1175.
- dATP + GMP <=> dADP + GDP in the cytosol. guanylate kinase (GMPdATP) (EC 2.7.4.8), encoded by ERR2230075.contigs.RAST.CDS.1175 or ERR2230075.contigs.RAST.CDS.1434.
- ATP + dAMP(2-) <=> ADP + dADP in the cytosol. ATP:AMP Phosphotransferase Ec:2.7.4.11, encoded by ERR2230075.contigs.RAST.CDS.444.
- ATP + GDP <=> ADP + GTP in the cytosol. Nucleoside-Diphosphate Kinase (ATP:GDP) (EC 2.7.4.6), no gene assigned.
- Adenosine + hydrogenphosphate <=> Adenine + alpha-D-Ribose 1-phosphate in the cytosol. Purine-Nucleoside Phosphorylase (Adenosine) (EC 2.4.2.1), encoded by ERR2230075.contigs.RAST.CDS.1096.
- Adenine + Water + proton => Hypoxanthine + Ammonium in the cytosol. adenine deaminase (EC 3.5.4.2), encoded by ERR2230075.contigs.RAST.CDS.3334.
- Water + Hypoxanthine + Nicotinamide adenine dinucleotide => proton + Nicotinamide adenine dinucleotide - reduced + Xanthine in the cytosol. hypoxanthine dehydrogenase (EC 1.17.1.4), encoded by (ERR2230075.contigs.RAST.CDS.312 or ERR2230075.contigs.RAST.CDS.310) or (ERR2230075.contigs.RAST.CDS.309 or ERR2230075.contigs.RAST.CDS.2383) or ERR2230075.contigs.RAST.CDS.308.
- hydrogenphosphate + xanthosine <=> alpha-D-Ribose 1-phosphate + Xanthine in the cytosol. Purine-Nucleoside Phosphorylase (Xanthosine) (EC 2.4.2.-, 2.4.2.1), encoded by ERR2230075.contigs.RAST.CDS.1096.
- ATP + Reduced thioredoxin => dATP + Water + Oxidized thioredoxin in the cytosol. ribonucleoside-triphosphate reductase (ATP) (EC 1.17.4.2), encoded by ERR2230075.contigs.RAST.CDS.1643.
- GTP + Reduced thioredoxin => dGTP + Water + Oxidized thioredoxin in the cytosol. ribonucleoside-triphosphate reductase (GTP) (EC 1.17.4.2), encoded by ERR2230075.contigs.RAST.CDS.1643.
- dGTP + Water => Deoxyguanosine + triphosphate(5-) in the cytosol. Nucleoside triphosphate tripolyhydrolase (EC 3.1.5.1), encoded by ERR2230075.contigs.RAST.CDS.484.
- AMP + triphosphate(5-) <=> ADP + Diphosphate in the cytosol. adenylate kinase (Inorganic triphosphate) (EC 2.7.4.3), encoded by ERR2230075.contigs.RAST.CDS.444.
- ATP + Thymidine => ADP + dTMP + proton in the cytosol. Thymidine Kinase (ATP:Thymidine) (EC 2.7.1.145, 2.7.1.21), encoded by ERR2230075.contigs.RAST.CDS.2105.
- ATP + UMP <=> ADP + UDP in the cytosol. UMP Kinase (EC 2.7.4.14, 2.7.4.22, 2.7.4.4), no gene assigned.